One subsystem of agita_genomic (mishakula-group/Dechloromonas_agitata_GSM), a genome-scale metabolic model of an organism or community that the file does not name: 6 reactions and 5 genes.

1. hydrogen-carbonate:L-glutamine amido-ligase (ADP-forming, carbamate-phosphorylating), EC 6.3.5.5, 2.7.2.9
   H2O-c0 + 2 ATP-c0 + L-Glutamine-c0 + H2CO3-c0 => Phosphate-c0 + 2 H+-c0 + 2 ADP-c0 + L-Glutamate-c0 + Carbamoylphosphate-c0  (cytosol)
   Genes: NZ_KI912532_1_33370_30170 and NZ_KI912532_1_34528_33422
   KEGG R00575; MetaNetX MNXR96485

2. carbamoyl-phosphate:L-aspartate carbamoyltransferase, EC 2.1.3.2
   Carbamoylphosphate-c0 + L-Aspartate-c0 <=> Phosphate-c0 + H+-c0 + N-Carbamoyl-L-aspartate-c0  (cytosol)
   KEGG R01397; MetaNetX MNXR96080

3. (S)-dihydroorotate amidohydrolase, EC 3.5.2.3
   H2O-c0 + S-Dihydroorotate-c0 <=> H+-c0 + N-Carbamoyl-L-aspartate-c0  (cytosol)
   Genes: NZ_KI912532_1_372079_371036
   KEGG R01993; MetaNetX MNXR97428

4. orotidine-5'-phosphate carboxy-lyase (UMP-forming), EC 4.1.1.23
   H+-c0 + Orotidylic acid-c0 => CO2-c0 + UMP-c0  (cytosol)
   Genes: NZ_KI912532_1_1733913_1733104
   KEGG R00965; MetaNetX MNXR102190

5. Orotidine-5'-phosphate:diphosphate phospho-alpha-D-ribosyl-transferase, EC 2.4.2.10
   PRPP-c0 + Orotate-c0 => PPi-c0 + H+-c0 + Orotidylic acid-c0  (cytosol)
   Genes: NZ_KI912532_1_761493_762110
   KEGG R01870; MetaNetX MNXR102231

6. R07641, EC 6.3.5.5, 2.7.2.9
   NH3-c0 + 2 ATP-c0 + H2CO3-c0 => Phosphate-c0 + 2 H+-c0 + 2 ADP-c0 + Carbamoylphosphate-c0  (cytosol)
   Genes: NZ_KI912532_1_33370_30170 and NZ_KI912532_1_34528_33422
   KEGG R07641; MetaNetX MNXR96486

Subsystem: UMP biosynthesis III